Glyoxylate Metabolism in an organism or community that the file does not name
Subsystem of 638 (emmaatlls/git_repository_emma), a genome-scale metabolic model of an organism or community that the file does not name. It holds 3 reactions and 3 genes.
The model file names no subsystems; reactions are grouped by the subsystem or pathway that their identifiers have in BiGG, VMH, KEGG or MetaCyc, so a group may be only a fragment of its pathway.

1. 4HGLSD, EC 1.2.1.88
   L 4 Hydroxyglutamate semialdehyde + H2O + NAD+ ⇌ L erythro 4 Hydroxyglutamate + 2 H+ + NADH  (cytosol)
   Genes: PIEJJB_03358
   Rhea 31243, 31244; KEGG R05051; MetaNetX MNXR95015

2. Glycerate kinase, EC 2.7.1.31
   ATP + (R)-Glycerate → 3-Phospho-D-glycerate + ADP + H+  (cytosol)
   Genes: PIEJJB_00650
   Rhea 23516, 23517; KEGG R01514; MetaNetX MNXR100328

3. Glycolate dehydrogenase (NAD), EC 1.1.1.26, 1.1.1.29, 1.1.1.79
   Glyoxylate + H+ + NADH → Glycolate + NAD+  (cytosol)
   Genes: PIEJJB_00837
   Rhea 18229, 18230; KEGG R00717; MetaNetX MNXR100331

Genes: PIEJJB_03358, PIEJJB_00650, PIEJJB_00837